2702.521 (emmamglass/bacterialvaginosis_interactions): Pyrimidine metabolism
Organism: Gardnerella vaginalis
38 reactions and 36 genes.
The model file names no subsystems; reactions are grouped by the subsystem or pathway that their identifiers have in BiGG, VMH, KEGG or MetaCyc, so a group may be only a fragment of its pathway.
The model names genes by KEGG entries, such as gvg:HMPREF0421_20758. These are probably homologs, not this organism's own genes.

reaction | equation | compartment | EC | gene rule | PMID
CARBPSYN-RXN | 2 ATP + L-Glutamine + H2CO3 + H2O => 2 ADP + L-Glutamate + Carbamoylphosphate + Phosphate + 2 H+ | cytosol | 6.3.5.5 | gvg:HMPREF0421_20758 or haxi:HAALTHF_04080n or gvg:HMPREF0421_20757 | -
ASPCARBTRANS-RXN | L-Aspartate + Carbamoylphosphate => Phosphate + H+ + N-Carbamoyl-L-aspartate | cytosol | 2.1.3.2 | gvg:HMPREF0421_20748 | -
Dihydroorotase | N-Carbamoyl-L-aspartate + H+ <=> H2O + S-Dihydroorotate | cytosol | 3.5.2.3 | gvg:HMPREF0421_20749 | -
(S)-Dihydroorotate:Nad+ Oxidoreductase | S-Dihydroorotate + NAD <=> Orotate + NADH + H+ | cytosol | 1.3.1.14, 1.3.3.2 | gvg:HMPREF0421_20752 or tsu:Tresu_2513 | -
(S)-dihydroorotate:quinone oxidoreductase | Chinone + S-Dihydroorotate <=> Quinol + Orotate | cytosol | 1.3.5.2 | gvh:HMPREF9231_1161 | -
OPRT | Orotidylic acid + PPi + H+ <=> PRPP + Orotate | cytosol | 2.4.2.10 | bla:BLA_0674 or gva:HMPREF0424_0921 | -
UMP diphosphorylase | Uracil + PRPP => PPi + H+ + UMP | cytosol | 2.4.2.9 | gvg:HMPREF0421_20089 | -
Ump Kinase | UMP + ATP + H+ <=> UDP + ADP | cytosol | 2.7.4.14, 2.7.4.22, 2.7.4.4 | oek:FFI11_013145 or gvg:HMPREF0421_20809 | -
Rxnqt-4150 | H2O + UMP => Phosphate + Uridine | cytosol | 3.1.3.5 | bih:BIP78_1623 or nmk:CHR53_23625 | -
Uridine:Phosphate Alpha-D-Ribosyltransferase | Uridine + Phosphate <=> Uracil + Ribose 1-phosphate | cytosol | 2.4.2.2, 2.4.2.3 | atm:ANT_25940 | -
deoxyuridine:orthophosphate 2-deoxy-D-ribosyltransferase | Deoxyuridine + Phosphate <=> Uracil + deoxyribose-1-phosphate | cytosol | 2.4.2.1, 2.4.2.23, 2.4.2.3 | atm:ANT_25940 | -
dTTP:uridine 5'-phosphotransferase | Uridine + TTP <=> H+ + UMP + dTDP | cytosol | 2.7.1.48 | - | -
dUTP:uridine 5'-phosphotransferase | Uridine + dUTP <=> H+ + UMP + dUDP | cytosol | 2.7.1.48 | - | -
2'-Deoxyuridine 5'-diphosphate:oxidized-thioredoxin | UDP + trdrd <=> dUDP + H2O + trdox | cytosol | 1.17.4.1 | jpo:G7058_09485 or gvg:HMPREF0421_21333 or mev:Metev_0772 or gvh:HMPREF9231_0189 | -
ATP:dUMP phosphotransferase | ATP + H+ + dUMP <=> ADP + dUDP | cytosol | 2.7.4.4, 2.7.4.9 | gvh:HMPREF9231_1283 | -
Thioredoxin Reductase (Nadph) | trdox + NADPH + H+ <=> trdrd + NADP | cytosol | 1.6.4.5, 1.8.1.9 | tsm:ASU32_13775 or psyh:D0S48_18060 or gvg:HMPREF0421_20118 or cmr:Cycma_1744 | -
2'-Deoxycytidine diphosphate:oxidized-thioredoxin 2'-oxidoreductase | CDP + trdrd <=> H2O + dCDP + trdox | cytosol | 1.17.4.1 | jpo:G7058_09485 or gvg:HMPREF0421_21333 or mev:Metev_0772 or gvh:HMPREF9231_0189 | -
Cytidylate Kinase | dCMP + ATP + H+ <=> dCDP + ADP | cytosol | 2.7.4.14, 2.7.4.25 | oek:FFI11_013145 | -
Thymidylate Kinase | ATP + H+ + dTMP <=> dTDP + ADP | cytosol | 2.7.4.12, 2.7.4.13, 2.7.4.9 | gvh:HMPREF9231_1283 | -
Cytidylate Kinase | CMP + ATP + H+ <=> CDP + ADP | cytosol | 2.7.4.14, 2.7.4.25 | oek:FFI11_013145 | -
ODCase | H+ + Orotidylic acid => CO2 + UMP | cytosol | 4.1.1.23 | gvg:HMPREF0421_20759 or gvg:HMPREF0421_20750 | -
5'-Nucleotidase (Dcmp) | H2O + dCMP => Deoxycytidine + Phosphate | cytosol | 3.1.3.-, 3.1.3.5 | bih:BIP78_1623 or nmk:CHR53_23625 | -
Cytidine-5'-Monophosphate Phosphohydrolase | H2O + CMP => Cytidine + Phosphate | cytosol | 3.1.3.5, 3.1.3.91 | bih:BIP78_1623 or nmk:CHR53_23625 | -
Cytidine-5'-Monophosphate Phosphoribohydrolase | H2O + CMP <=> Cytosine + alpha-D-Ribose 5-phosphate | cytosol | 3.2.2.10 | prag:EKN56_03970 | -
ATP:pseudouridine 5'-phosphotransferase | Pseudouridine + ATP <=> Pseudouridine 5'-phosphate + ADP + H+ | cytosol | 2.7.1.83 | gvg:HMPREF0421_21148 | -
Dctp Deaminase | dCTP + H2O + H+ <=> NH3 + dUTP | cytosol | 3.5.4.13 | gvh:HMPREF9231_0072 | -
Dutp Pyrophosphatase | dUTP + H2O => dUMP + PPi + 2 H+ | cytosol | 3.6.1.19, 3.6.1.23 | cst:CLOST_0588 or gvh:HMPREF9231_1158 or gvg:HMPREF0421_20624 | -
5'-Nucleotidase (Dump) | H2O + dUMP => Phosphate + Deoxyuridine | cytosol | 3.1.3.5 | bih:BIP78_1623 or nmk:CHR53_23625 | -
5,10-Methylenetetrahydrofolate:dUMP C-methyltransferase | 5-10-Methylenetetrahydrofolate + dUMP => dTMP + Dihydrofolate | cytosol | 2.1.1.45 | gvg:HMPREF0421_20547 | -
5'-nucleotidase (dTMP) | dTMP + H2O => Thymidine + Phosphate | cytosol | 3.1.3.35, 3.1.3.5 | bih:BIP78_1623 or nmk:CHR53_23625 | -
P1,P4-Bis(5'-Uridyl)-Tetraphosphate Uridylohydrolase | UppppU + H2O => UTP + H+ + UMP | cytosol | 3.6.1.17 | pas:Pars_2202 | -
CTP synthase | H2O + ATP + L-Glutamine + UTP => CTP + ADP + Phosphate + L-Glutamate + 2 H+ | cytosol | 6.3.4.2 | gvg:HMPREF0421_21084 | -
CTP aminohydrolase | H2O + CTP + H+ <=> NH3 + UTP | cytosol | 3.5.4.13 | gvh:HMPREF9231_0072 | -
Utp:Ammonia Ligase (Adp-Forming) | ATP + NH3 + UTP => ADP + Phosphate + CTP + 2 H+ | cytosol | 6.3.4.2 | gvg:HMPREF0421_21084 | -
2',3'-Cyclic UMP 3'-nucleotidohydrolase | 2',3'-Cyclic UMP + H2O <=> 3'-UMP + H+ | cytosol | 3.1.4.16 | nmk:CHR53_23625 | -
3'-nucleotidase (3'-UMP) | H2O + 3'-UMP => Phosphate + Uridine | cytosol | 3.1.3.6 | nmk:CHR53_23625 | -
2',3'-Cyclic CMP 3'-nucleotidohydrolase | 2',3'-Cyclic CMP + H2O <=> 3'-CMP + H+ | cytosol | 3.1.4.16 | nmk:CHR53_23625 | -
3'-nucleotidase (3'-cMP) | H2O + 3'-CMP => Phosphate + Cytidine | cytosol | 3.1.3.6 | nmk:CHR53_23625 | -